One subsystem of EbieneusiH348 (maureencarey/paradigm), a genome-scale metabolic model of an organism or community that the file does not name: 41 reactions and 14 genes.
The model file names no subsystems; reactions are grouped by the subsystem or pathway that their identifiers have in BiGG, VMH, KEGG or MetaCyc, so a group may be only a fragment of its pathway.

1. Glucosamine-1-phosphate N-acetyltransferase, EC 2.3.1.157, 2.3.1.4
   Acetyl-CoA + D-Glucosamine 1-phosphate => N-Acetyl-D-glucosamine 1-phosphate + CoA + H+  (cytosol)
   Genes: EBI_24671-t26_1-p1

2. UDP-N-acetylglucosamine diphosphorylase, EC 2.7.7.23
   N-Acetyl-D-glucosamine 1-phosphate + H+ + UTP => Diphosphate + UDP-N-acetyl-D-glucosamine  (cytosol)
   Genes: EBI_24671-t26_1-p1 or EBI_27147-t26_1-p1

3. UDP-N-acetylglucosamine 2-epimerase, EC 5.1.3.14
   UDP-N-acetyl-D-glucosamine => UDP-N-acetyl-D-mannosamine  (cytosol)
   Genes: EBI_23619-t26_1-p1

4. Mannose-1-phosphate guanylyltransferase (GDP), EC 2.7.7.22
   GDP + H+ + D-Mannose 1-phosphate => GDP-D-mannose + Phosphate  (cytosol)
   Genes: EBI_24671-t26_1-p1

5. 3-oxoacyl-[acyl-carrier-protein] synthase (n-C12:1), EC 2.3.1.41
   Cis-dec-3-enoyl-[acyl-carrier protein] (n-C10:1) + H+ + Malonyl-[acyl-carrier protein] => 3-oxo-cis-dodec-5-enoyl-[acyl-carrier protein] + Acyl carrier protein + CO2  (cytosol)
   Genes: EBI_22113-t26_1-p1

6. 3-oxoacyl-[acyl-carrier-protein] reductase (n-C12:1), EC 1.1.1.100
   3-oxo-cis-dodec-5-enoyl-[acyl-carrier protein] + H+ + NADPH => (R)-3-hydroxy-cis-dodec-5-enoyl-[acyl-carrier protein] + NADP+  (cytosol)
   Genes: EBI_21762-t26_1-p1 or EBI_22455-t26_1-p1 or EBI_23584-t26_1-p1

7. Acyl-[acyl-carrier-protein] synthetase  (n-C18:1)
   Acyl carrier protein + ATP + Octadecenoate (n-C18:1) => AMP + Cis-octadec-11-enoyl-[acyl-carrier protein] (n-C18:1) + Diphosphate  (cytosol)
   Genes: EBI_26133-t26_1-p1

8. Acyl-[acyl-carrier-protein] synthetase  (n-C18:0), EC 6.2.1.20
   Acyl carrier protein + ATP + Octadecanoate (n-C18:0) => AMP + Octadecanoyl-ACP (n-C18:0ACP) + Diphosphate  (cytosol)
   Genes: EBI_26133-t26_1-p1

9. Acyl-[acyl-carrier-protein] synthetase  (n-C8:0), EC 6.2.1.
   Acyl carrier protein + ATP + Octanoate (n-C8:0) => AMP + Octanoyl-ACP (n-C8:0ACP) + Diphosphate  (cytosol)
   Genes: EBI_26133-t26_1-p1

10. 3-oxoacyl-[acyl-carrier-protein] synthase (n-C10:0), EC 2.3.1.86
   H+ + Malonyl-[acyl-carrier protein] + Octanoyl-ACP (n-C8:0ACP) => 3-Oxodecanoyl-[acyl-carrier protein] + Acyl carrier protein + CO2  (cytosol)
   Genes: EBI_22113-t26_1-p1

11. 3-oxoacyl-[acyl-carrier-protein] reductase (n-C10:0), EC 2.3.1.-, 2.3.1.86, 2.3.1.85, 1.1.1.100
   3-Oxodecanoyl-[acyl-carrier protein] + H+ + NADPH => (R)-3-Hydroxydecanoyl-[acyl-carrier protein] + NADP+  (cytosol)
   Genes: EBI_21762-t26_1-p1 or EBI_22455-t26_1-p1 or EBI_23584-t26_1-p1

12. Acyl-[acyl-carrier-protein] synthetase (n-C14:0), EC 6.2.1.20
   Acyl carrier protein + ATP + Tetradecanoate (n-C14:0) => AMP + Myristoyl-ACP (n-C14:0ACP) + Diphosphate  (cytosol)
   Genes: EBI_26133-t26_1-p1

13. 3-oxoacyl-[acyl-carrier-protein] synthase (n-C16:0), EC 2.3.1.86
   H+ + Malonyl-[acyl-carrier protein] + Myristoyl-ACP (n-C14:0ACP) => 3-Oxohexadecanoyl-[acyl-carrier protein] + Acyl carrier protein + CO2  (cytosol)
   Genes: EBI_22113-t26_1-p1

14. 3-oxoacyl-[acyl-carrier-protein] reductase (n-C16:0), EC 2.3.1.-, 2.3.1.86, 2.3.1.85, 1.1.1.100
   3-Oxohexadecanoyl-[acyl-carrier protein] + H+ + NADPH => R-3-hydroxypalmitoyl-[acyl-carrier protein] + NADP+  (cytosol)
   Genes: EBI_21762-t26_1-p1 or EBI_22455-t26_1-p1 or EBI_23584-t26_1-p1

15. Acyl-[acyl-carrier-protein] synthetase  (n-C16:0), EC 6.2.1.20
   Acyl carrier protein + ATP + Hexadecanoate (n-C16:0) => AMP + Palmitoyl-ACP (n-C16:0ACP) + Diphosphate  (cytosol)
   Genes: EBI_26133-t26_1-p1

16. 3-oxoacyl-[acyl-carrier-protein] synthase (n-C18:0), EC 2.3.1.41
   H+ + Malonyl-[acyl-carrier protein] + Palmitoyl-ACP (n-C16:0ACP) => 3-Oxooctadecanoyl-[acyl-carrier protein] + Acyl carrier protein + CO2  (cytosol)
   Genes: EBI_22113-t26_1-p1

17. 3-oxoacyl-[acyl-carrier-protein] reductase (n-C18:0), EC 1.1.1.100
   3-Oxooctadecanoyl-[acyl-carrier protein] + H+ + NADPH => (R)-3-Hydroxyoctadecanoyl-[acyl-carrier protein] + NADP+  (cytosol)
   Genes: EBI_21762-t26_1-p1 or EBI_22455-t26_1-p1 or EBI_23584-t26_1-p1

18. Acyl-[acyl-carrier-protein] synthetase  (n-C16:1)
   Acyl carrier protein + ATP + Hexadecenoate (n-C16:1) => AMP + Cis-hexadec-9-enoyl-[acyl-carrier protein] (n-C16:1) + Diphosphate  (cytosol)
   Genes: EBI_26133-t26_1-p1

19. 3-oxoacyl-[acyl-carrier-protein] synthase (n-C18:1), EC 2.3.1.179
   H+ + Cis-hexadec-9-enoyl-[acyl-carrier protein] (n-C16:1) + Malonyl-[acyl-carrier protein] => 3-oxo-cis-vacc-11-enoyl-[acyl-carrier protein] + Acyl carrier protein + CO2  (cytosol)
   Genes: EBI_22113-t26_1-p1

20. 3-oxoacyl-[acyl-carrier-protein] reductase (n-C18:1), EC 1.1.1.100
   3-oxo-cis-vacc-11-enoyl-[acyl-carrier protein] + H+ + NADPH => (R)-3-hydroxy-cis-vacc-11-enoyl-[acyl-carrier protein] + NADP+  (cytosol)
   Genes: EBI_21762-t26_1-p1 or EBI_22455-t26_1-p1 or EBI_23584-t26_1-p1

21. Acyl-[acyl-carrier-protein] synthetase  (n-C12:0), EC 6.2.1.
   Acyl carrier protein + ATP + Dodecanoate (n-C12:0) => AMP + Dodecanoyl-ACP (n-C12:0ACP) + Diphosphate  (cytosol)
   Genes: EBI_26133-t26_1-p1

22. 3-oxoacyl-[acyl-carrier-protein] synthase (n-C14:0), EC 2.3.1.86
   Dodecanoyl-ACP (n-C12:0ACP) + H+ + Malonyl-[acyl-carrier protein] => 3-Oxotetradecanoyl-[acyl-carrier protein] + Acyl carrier protein + CO2  (cytosol)
   Genes: EBI_22113-t26_1-p1

23. 3-oxoacyl-[acyl-carrier-protein] reductase (n-C14:0), EC 2.3.1.-, 2.3.1.86, 2.3.1.85, 1.1.1.100
   3-Oxotetradecanoyl-[acyl-carrier protein] + H+ + NADPH => (R)-3-Hydroxytetradecanoyl-[acyl-carrier protein] + NADP+  (cytosol)
   Genes: EBI_21762-t26_1-p1 or EBI_22455-t26_1-p1 or EBI_23584-t26_1-p1

24. Acyl-[acyl-carrier-protein] synthetase  (n-C14:1), EC 6.2.1.20
   Acyl carrier protein + ATP + Tetradecenoate (n-C14:1) => AMP + Diphosphate + Cis-tetradec-7-enoyl-[acyl-carrier protein] (n-C14:1)  (cytosol)
   Genes: EBI_26133-t26_1-p1

25. 3-oxoacyl-[acyl-carrier-protein] synthase (n-C16:1), EC 2.3.1.41
   H+ + Malonyl-[acyl-carrier protein] + Cis-tetradec-7-enoyl-[acyl-carrier protein] (n-C14:1) => 3-oxo-cis-palm-9-eoyl-[acyl-carrier protein] + Acyl carrier protein + CO2  (cytosol)
   Genes: EBI_22113-t26_1-p1

26. 3-oxoacyl-[acyl-carrier-protein] reductase (n-C16:1), EC 1.1.1.100
   3-oxo-cis-palm-9-eoyl-[acyl-carrier protein] + H+ + NADPH => (R)-3-hydroxy-cis-palm-9-eoyl-[acyl-carrier protein] + NADP+  (cytosol)
   Genes: EBI_21762-t26_1-p1 or EBI_22455-t26_1-p1 or EBI_23584-t26_1-p1

27. Acyl-[acyl-carrier-protein] synthetase  (n-C10:0), EC 6.2.1.20
   Acyl carrier protein + ATP + Decanoate (n-C10:0) => AMP + Decanoyl-ACP (n-C10:0ACP) + Diphosphate  (cytosol)
   Genes: EBI_26133-t26_1-p1

28. 3-oxoacyl-[acyl-carrier-protein] synthase (n-C12:0), EC 2.3.1.86
   Decanoyl-ACP (n-C10:0ACP) + H+ + Malonyl-[acyl-carrier protein] => 3-Oxododecanoyl-[acyl-carrier protein] + Acyl carrier protein + CO2  (cytosol)
   Genes: EBI_22113-t26_1-p1

29. 3-oxoacyl-[acyl-carrier-protein] reductase (n-C12:0), EC 2.3.1.-, 2.3.1.86, 2.3.1.85, 1.1.1.100
   3-Oxododecanoyl-[acyl-carrier protein] + H+ + NADPH => (R)-3-Hydroxydodecanoyl-[acyl-carrier protein] + NADP+  (cytosol)
   Genes: EBI_21762-t26_1-p1 or EBI_22455-t26_1-p1 or EBI_23584-t26_1-p1

30. 3-oxoacyl-[acyl-carrier-protein] synthase (n-C8:0), EC 2.3.1.86
   H+ + Hexanoyl-ACP (n-C6:0ACP) + Malonyl-[acyl-carrier protein] => 3-Oxooctanoyl-[acyl-carrier protein] + Acyl carrier protein + CO2  (cytosol)
   Genes: EBI_22113-t26_1-p1

31. 3-oxoacyl-[acyl-carrier-protein] reductase (n-C8:0), EC 2.3.1.-, 2.3.1.86, 2.3.1.85, 1.1.1.100
   3-Oxooctanoyl-[acyl-carrier protein] + H+ + NADPH => (R)-3-Hydroxyoctanoyl-[acyl-carrier protein] + NADP+  (cytosol)
   Genes: EBI_21762-t26_1-p1 or EBI_22455-t26_1-p1 or EBI_23584-t26_1-p1

32. UTP-glucose-1-phosphate uridylyltransferase (irreversible), EC 2.7.7.64, 2.7.7.9
   D-Glucose 1-phosphate + H+ + UTP => Diphosphate + UDPglucose  (cytosol)
   Genes: EBI_24671-t26_1-p1 or EBI_25483-t26_1-p1

33. 3-oxoacyl-[acyl-carrier-protein] synthase (n-C6:0), EC 2.3.1.86
   Butyryl-ACP (n-C4:0ACP) + H+ + Malonyl-[acyl-carrier protein] => 3-Oxohexanoyl-[acyl-carrier protein] + Acyl carrier protein + CO2  (cytosol)
   Genes: EBI_22113-t26_1-p1

34. 3-oxoacyl-[acyl-carrier-protein] reductase (n-C6:0), EC 2.3.1.-, 2.3.1.86, 2.3.1.85, 1.1.1.100
   3-Oxohexanoyl-[acyl-carrier protein] + H+ + NADPH => (R)-3-Hydroxyhexanoyl-[acyl-carrier protein] + NADP+  (cytosol)
   Genes: EBI_21762-t26_1-p1 or EBI_22455-t26_1-p1 or EBI_23584-t26_1-p1

35. Glucose-1-phosphate thymidylyltransferase, EC 2.7.7.24
   DTTP + D-Glucose 1-phosphate + H+ => DTDPglucose + Diphosphate  (cytosol)
   Genes: EBI_24671-t26_1-p1

36. Phosphoglucosamine mutase, EC 5.4.2.10
   D-Glucosamine 1-phosphate => D-Glucosamine 6-phosphate  (cytosol)
   Genes: EBI_21809-t26_1-p1

37. Undecaprenyl phosphate 4-amino-4-deoxy L-arabinose synthase
   Undecaprenyl phosphate + Uridine 5''-diphospho-{beta}-4-deoxy-4-amino-L-arabinose => Undecaprenyl phosphate-4-amino-4-deoxy-L-arabinose + UDP  (cytosol)
   Genes: EBI_26419-t26_1-p1

38. 3-oxoacyl-[acyl-carrier-protein] reductase (n-C4:0), EC 1.1.1.100
   Acetoacetyl-ACP + H+ + NADPH => (3R)-3-Hydroxyacyl-[acyl-carrier protein] + NADP+  (cytosol)
   Genes: EBI_21762-t26_1-p1 or EBI_22455-t26_1-p1 or EBI_23584-t26_1-p1

39. 3-oxoacyl-[acyl-carrier-protein] synthase (n-C14:1), EC 2.3.1.41
   Cis-dodec-5-enoyl-[acyl-carrier protein] (n-C12:1) + H+ + Malonyl-[acyl-carrier protein] => 3-oxo-cis-myristol-7-eoyl-[acyl-carrier protein] + Acyl carrier protein + CO2  (cytosol)
   Genes: EBI_22113-t26_1-p1

40. 3-oxoacyl-[acyl-carrier-protein] reductase (n-C14:1), EC 1.1.1.100
   3-oxo-cis-myristol-7-eoyl-[acyl-carrier protein] + H+ + NADPH => (R)-3-hydroxy-cis-myristol-7-eoyl-[acyl-carrier protein] + NADP+  (cytosol)
   Genes: EBI_21762-t26_1-p1 or EBI_22455-t26_1-p1 or EBI_23584-t26_1-p1

41. Glutamine-fructose-6-phosphate transaminase, EC 2.6.1.16
   D-Fructose 6-phosphate + L-Glutamine => D-Glucosamine 6-phosphate + L-Glutamate  (cytosol)
   Genes: EBI_23453-t26_1-p1 or EBI_24328-t26_1-p1 or EBI_24374-t26_1-p1

Genes: EBI_21762-t26_1-p1, EBI_22455-t26_1-p1, EBI_23584-t26_1-p1, EBI_22113-t26_1-p1, EBI_26133-t26_1-p1, EBI_24671-t26_1-p1, EBI_25483-t26_1-p1, EBI_21809-t26_1-p1, EBI_23619-t26_1-p1, EBI_27147-t26_1-p1, EBI_26419-t26_1-p1, EBI_23453-t26_1-p1, EBI_24328-t26_1-p1, EBI_24374-t26_1-p1

Subsystem: Cell Envelope Biosynthesis